Organism: Saccharomyces cerevisiae S288C
Source: YMDB

Proteins
Probable 1-acyl-sn-glycerol-3-phosphate acyltransferase (SLC1, YDL052C, P33333); Glycerol-3-phosphate O-acyltransferase 1 (GPT1, YBL011W, P32784); Glycerol-3-phosphate O-acyltransferase 2 (GPT2, YKR067W, P36148); Lysophospholipid acyltransferase (ALE1, YOR175C, Q08548); CDP-diacylglycerol--glycerol-3-phosphate 3-phosphatidyltransferase (PGS1, YCL004W, P25578); Phosphatidate cytidylyltransferase (CDS1, YBR029C, P38221); Cardiolipin synthase (CRD1, YDL142C, Q07560); Lipase 5 (TGL5, YOR081C, Q12043); Lipase 4 (TGL4, YKR089C, P36165); Phosphatidylglycerophosphatase GEP4, mitochondrial (GEP4, YHR100C, P38812); Taz1p (N1NWI7); Cld1p (N1P9W4); Mitochondrial distribution and morphology protein 35 (MDM35, YKL053C-A, O60200); Mitochondrial distribution and morphology protein 10 (MDM10, YAL010C, P18409); Maintenance of mitochondrial morphology protein 1 (MMM1, YLL006W, P41800); Mitochondrial distribution and morphology protein 34 (MDM34, YGL219C, P53083); Phosphatidate cytidylyltransferase, mitochondrial (TAM41, YGR046W, P53230); Protein UPS1, mitochondrial (UPS1, YLR193C, Q05776); Lysophosphatidic acid:oleoyl-CoA acyltransferase 1 (LOA1, YPR139C, Q06508); Mitochondrial distribution and morphology protein 12 (MDM12, YOL009C, Q92328)

Metabolites
Coenzyme A; Glycerol 3-phosphate; Pyrophosphate; LPA(16:0/0:0); Cytidine triphosphate; Palmityl-CoA; Dihydroxyacetone phosphate; Cytidine monophosphate; NADPH; NADP; hexadec-2-enoyl-CoA; palmitoyl-CoA; hydron; water; phosphate; PA(16:0/16:0); PA(16:0/16:1(9Z)); CL(16:0/16:0/16:0/22:1(11Z)); 1-MLCL(0:0/16:0/16:0/16:0); 2-MLCL(16:0/16:0/16:0/0:0); CDP-DG(16:0/16:0); PGP(16:0/16:0); PG(16:0/16:0); Glycerone phosphate

Reactions of these enzymes among the pathway's metabolites
1. PA(16:0/16:0) + hydron + Cytidine triphosphate => Pyrophosphate + CDP-DG(16:0/16:0); enzyme: Phosphatidate cytidylyltransferase (CDS1), Phosphatidate cytidylyltransferase, mitochondrial (TAM41)
2. CDP-DG(16:0/16:0) + Glycerol 3-phosphate => PGP(16:0/16:0) + hydron + Cytidine monophosphate; enzyme: CDP-diacylglycerol--glycerol-3-phosphate 3-phosphatidyltransferase (PGS1)
3. PGP(16:0/16:0) + water => phosphate + PG(16:0/16:0); enzyme: Phosphatidylglycerophosphatase GEP4, mitochondrial (GEP4)
4. PG(16:0/16:0) + CDP-DG(16:0/16:0) => Cytidine monophosphate + Hydrogen Ion + CL(16:0/16:0/16:0/22:1(11Z)); enzyme: Cardiolipin synthase (CRD1)
5. CL(16:0/16:0/16:0/22:1(11Z)) => 1-MLCL(0:0/16:0/16:0/16:0); enzyme: Cld1p (N1P9W4)
6. 2-MLCL(16:0/16:0/16:0/0:0) => CL(16:0/16:0/16:0/22:1(11Z)); enzyme: Taz1p (N1NWI7)

Pathway: Cardiolipin Biosynthesis CL(16:0/16:0/16:0/22:1(11Z)) (PW012409)